One subsystem of blankName (saracardoso/Metabolic_Models), a genome-scale metabolic model of Homo sapiens: 12 reactions and 9 genes.

1. MAR07128, EC 2.7.7.4
   ATP + H+ + selenate => adenylylselenate + PPi  (cytosol)
   Genes: PAPSS1 or PAPSS2 Closed in the default model.

2. MAR07129, EC 2.7.1.25
   adenylylselenate + ATP => 3-phosphoadenylylselenate + ADP + H+  (cytosol)
   Genes: PAPSS1 or PAPSS2 Closed in the default model.

3. MAR07130
   3-phosphoadenylylselenate + NADPH => H+ + NADP+ + PAP + selenite  (cytosol) Closed in the default model.

4. MAR07131, EC 1.8.1.9
   4 H+ + 3 NADPH + selenite => 3 H2O + 3 NADP+ + selenide  (cytosol)
   Genes: TXNRD2 or TXNRD3 or TXNRD1 Closed in the default model.

5. MAR07133, EC 4.4.1.16
   alanine + H+ + pyridoxal-phosphate + selenide => pyridoxine-phosphate + selenocysteine  (cytosol)
   Genes: SCLY Closed in the default model.

6. MAR07137, EC 4.4.1.1
   H2O + selenomethionine <=> 2-oxobutyrate + H+ + methaneselenol + NH3  (cytosol)
   Genes: CTH

7. MAR07140, EC 2.1.1.9
   H+ + SAH + se-methyl-L-selenocysteine => SAM + selenocysteine  (cytosol) Closed in the default model.

8. MAR07141, EC 4.4.1.16
   H2O + se-methyl-L-selenocysteine => H+ + methaneselenol + NH3 + pyruvate  (cytosol)
   Genes: SCLY Closed in the default model.

9. MAR07647, EC 1.4.3.3
   D-alanine + H2O + O2 => H+ + H2O2 + NH3 + pyruvate  (peroxisome)
   Genes: DAO Closed in the default model.

10. MAR08689, EC 1.4.3.3
   D-arginine + H2O + O2 => 5-guanidino-2-oxopentanoate + H+ + H2O2 + NH3  (peroxisome)
   Genes: DAO

11. MAR08690, EC 1.4.3.3
   D-ornithine + H2O + O2 => 5-amino-2-oxopentanoic acid + H+ + H2O2 + NH3  (peroxisome)
   Genes: DAO

12. MAR13083
   H+ + hypotaurine + NADH + O2 => H2O + NAD+ + taurine  (cytosol)
   Genes: FMO1
   Evidence: PMID 32156684

Genes: PAPSS1, PAPSS2, TXNRD2, TXNRD3, TXNRD1, SCLY, CTH, DAO, FMO1

Subsystem: Metabolism of other amino acids